iJN1411final (janisshin/fitPerturbData), a genome-scale metabolic model of Pseudomonas putida KT2440: subsystems with one or two reactions

Alternate Carbon  Butanediol Metabolism
- R R 2 3 Butanediol + NAD+ ⇌ R Acetoin + H + Nicotinamide adenine dinucleotide reduced in the cytosol. R R butanediol dehydrogenase (EC 1.1.1.4), encoded by PP_0552.
- R Acetoin + CoA + NAD+ → Acetaldehyde + Acetyl CoA + H + Nicotinamide adenine dinucleotide reduced in the cytosol. acetoin dehydrogenase, encoded by PP_0555 and PP_0554 and PP_0553 and PP_0556.

Alternate Carbon  Fructose Metabolism
- Phosphoenolpyruvate [cytosol] + D Fructose [periplasm] → D Fructose 1 phosphate [cytosol] + Pyruvate [cytosol]. D fructose transport via PEPPyr PTS periplasm, encoded by PP_0795 and PP_0793.
- ATP + D Fructose 1 phosphate → ADP + D Fructose 1 6 bisphosphate + H in the cytosol. fructose 1 phosphate kinase (EC 2.7.1.56), encoded by PP_0794.